Arnold2014_WT_cold_Loopless_Cyclic_Nmin (HAHerrmann/FluxSamplingCol0Fum2): sucrose synthesis
Organism: Arabidopsis thaliana
4 reactions and 6 genes.

1. F6P kinase (F6PK2_c), EC 2.7.1.105
   Fructose 6-phosphate + Adenosine triphosphate -> Adenosine diphosphate + H+, proton + Fructose 2,6-bisphosphate  (cytosol)
   Genes: 4*(F2KP [AT1G07110]) Closed in the default model.

2. F26BP phosphorylase (F26BPPh_c), EC 3.1.3.46
   H2O, water + Fructose 2,6-bisphosphate -> Orthophosphate + Fructose 6-phosphate  (cytosol)
   Genes: 4*(F2KP [AT1G07110]) Closed in the default model.

3. S6P synthase (S6PS_c), EC 2.4.1.14
   Fructose 6-phosphate + UDP-Glucose -> Sucrose-6-phosphate + Uridine diphosphate  (cytosol)
   Genes: 2*(SPS1F [AT5G20280]) or 4*(SPS1F [AT5G20280])

4. S6P phosphorylase (S6PPh_c), EC 3.1.3.24
   H2O, water + Sucrose-6-phosphate -> Sucrose + Orthophosphate  (cytosol)
   Genes: 2*(AT2G35840 or SPP2 [AT3G52340])

Genes: 4*, F2KP, 2*, SPS1F, AT2G35840, SPP2